# Terpenoid backbone biosynthesis - Wolbachia endosymbiont of Culex quinquefasciatus Pel
KEGG pathway wpi00900
Organism: Wolbachia endosymbiont of Culex quinquefasciatus Pel (Prokaryotes > Bacteria > Alphaproteobacteria > Wolbachia)
Genes are placed on KEGG's reference pathway by orthology. The organism may not use every step.
Class: Metabolism > Metabolism of terpenoids and polyketides

Terpenoids, also known as isoprenoids, are a large class of natural products consisting of isoprene (C5) units. There are two biosynthetic pathways, the mevalonate pathway and the non-mevalonate pathway or the MEP/DOXP pathway, for the terpenoid building blocks: isopentenyl diphosphate (IPP) and dimethylallyl diphosphate (DMAPP). The action of prenyltransferases then generates higher-order building blocks: geranyl diphosphate (GPP), farsenyl diphosphate (FPP), and geranylgeranyl diphosphate (GGPP), which are the precursors of monoterpenoids (C10), sesquiterpenoids (C15), and diterpenoids (C20), respectively. Condensation of these building blocks gives rise to the precursors of sterols (C30) and carotenoids (C40). The MEP/DOXP pathway is absent in higher animals and fungi, but in green plants the MEP/DOXP and mevalonate pathways co-exist in separate cellular compartments. The MEP/DOXP pathway, operating in the plastids, is responsible for the formation of essential oil monoterpenes and linalyl acetate, some sesquiterpenes, diterpenes, and carotenoids and phytol. The mevalonate pathway, operating in the cytosol, gives rise to triterpenes, sterols, and most sesquiterpenes.

C5 isoprenoid biosynthesis, non-mevalonate pathway (module M00096, partly present):
1. D-Glyceraldehyde 3-phosphate + Pyruvate <=> 1-Deoxy-D-xylulose 5-phosphate. Reaction R05636. No gene is listed for this step.
2. 1-Deoxy-D-xylulose 5-phosphate => 2-C-Methyl-D-erythritol 4-phosphate. 2-C-Methyl-D-erythritol 4-phosphate + NADP+ <=> 1-Deoxy-D-xylulose 5-phosphate + NADPH + H+ (R05688, EC 1.1.1.267). Catalysed by 1-deoxy-D-xylulose-5-phosphate reductoisomerase: dxr (WP0113).
3. 2-C-Methyl-D-erythritol 4-phosphate => 4-(Cytidine 5'-diphospho)-2-C-methyl-D-erythritol. 2-C-Methyl-D-erythritol 4-phosphate + CTP <=> 4-(Cytidine 5'-diphospho)-2-C-methyl-D-erythritol + Diphosphate (R05633, EC 2.7.7.60). Catalysed by 2-C-methyl-D-erythritol 4-phosphate cytidylyltransferase / 2-C-methyl-D-erythritol 2,4-cyclodiphosphate synthase: WP0969.
4. 4-(Cytidine 5'-diphospho)-2-C-methyl-D-erythritol => 2-Phospho-4-(cytidine 5'-diphospho)-2-C-methyl-D-erythritol. 4-(Cytidine 5'-diphospho)-2-C-methyl-D-erythritol + ATP <=> 2-Phospho-4-(cytidine 5'-diphospho)-2-C-methyl-D-erythritol + ADP (R05634, EC 2.7.1.148). Catalysed by 4-diphosphocytidyl-2-C-methyl-D-erythritol kinase: ispE (WP0174).
5. 2-Phospho-4-(cytidine 5'-diphospho)-2-C-methyl-D-erythritol => 2-C-Methyl-D-erythritol 2,4-cyclodiphosphate. 2-Phospho-4-(cytidine 5'-diphospho)-2-C-methyl-D-erythritol <=> 2-C-Methyl-D-erythritol 2,4-cyclodiphosphate + CMP (R05637, EC 4.6.1.12). Catalysed by 2-C-methyl-D-erythritol 4-phosphate cytidylyltransferase / 2-C-methyl-D-erythritol 2,4-cyclodiphosphate synthase: WP0969.
6. 2-C-Methyl-D-erythritol 2,4-cyclodiphosphate => 1-Hydroxy-2-methyl-2-butenyl 4-diphosphate. 2-C-Methyl-D-erythritol 2,4-cyclodiphosphate + 2 Reduced ferredoxin <=> 1-Hydroxy-2-methyl-2-butenyl 4-diphosphate + H2O + 2 Oxidized ferredoxin (R08689, EC 1.17.7.1). Catalysed by (E)-4-hydroxy-3-methylbut-2-enyl-diphosphate synthase: ispG (WP0196). Alternatively: 1-Hydroxy-2-methyl-2-butenyl 4-diphosphate + H2O + Oxidized flavodoxin <=> 2-C-Methyl-D-erythritol 2,4-cyclodiphosphate + Reduced flavodoxin (R10859, EC 1.17.7.3). Catalysed by (E)-4-hydroxy-3-methylbut-2-enyl-diphosphate synthase: ispG.
7. 1-Hydroxy-2-methyl-2-butenyl 4-diphosphate => Isopentenyl diphosphate. 1-Hydroxy-2-methyl-2-butenyl 4-diphosphate + 2 Reduced ferredoxin + 2 H+ <=> Isopentenyl diphosphate + 2 Oxidized ferredoxin + H2O (R05884, EC 1.17.7.4). Catalysed by 4-hydroxy-3-methylbut-2-en-1-yl diphosphate reductase: lytB (WP0811).
8. Isopentenyl diphosphate <=> Dimethylallyl diphosphate. Reaction R01123. No gene is listed for this step.

C10-C20 isoprenoid biosynthesis, bacteria (module M00364, partly present):
1. Dimethylallyl diphosphate + Isopentenyl diphosphate => Geranyl diphosphate. Dimethylallyl diphosphate + Isopentenyl diphosphate <=> Diphosphate + Geranyl diphosphate (R01658, EC 2.5.1.1). Catalysed by farnesyl diphosphate synthase: ispA (WP0757).
2. Geranyl diphosphate + Isopentenyl diphosphate => trans,trans-Farnesyl diphosphate. Geranyl diphosphate + Isopentenyl diphosphate <=> Diphosphate + trans,trans-Farnesyl diphosphate (R02003, EC 2.5.1.10). Catalysed by farnesyl diphosphate synthase: ispA.
3. trans,trans-Farnesyl diphosphate + Isopentenyl diphosphate => Geranylgeranyl diphosphate. Reaction R02061. No gene is listed for this step.

Further reactions:
- trans-Anhydromevalonate 5-phosphate => Isopentenyl phosphate. trans-Anhydromevalonate 5-phosphate <=> Isopentenyl phosphate + CO2 (R12895, EC 4.1.1.126). Catalysed by flavin prenyltransferase: ubiX (WP0745).
- 1-Hydroxy-2-methyl-2-butenyl 4-diphosphate => Dimethylallyl diphosphate. Dimethylallyl diphosphate + 2 Oxidized ferredoxin + H2O <=> 1-Hydroxy-2-methyl-2-butenyl 4-diphosphate + 2 Reduced ferredoxin + 2 H+ (R08210, EC 1.17.7.4). Catalysed by 4-hydroxy-3-methylbut-2-en-1-yl diphosphate reductase: lytB.
- trans,trans-Farnesyl diphosphate => di-trans,poly-cis-Undecaprenyl diphosphate. trans,trans-Farnesyl diphosphate + 8 Isopentenyl diphosphate <=> di-trans,poly-cis-Undecaprenyl diphosphate + 8 Diphosphate (R06447, EC 2.5.1.31). Catalysed by undecaprenyl diphosphate synthase: uppS (WP0060).
- trans,trans-Farnesyl diphosphate => all-trans-Octaprenyl diphosphate. trans,trans-Farnesyl diphosphate + 5 Isopentenyl diphosphate <=> all-trans-Octaprenyl diphosphate + 5 Diphosphate (R09248, EC 2.5.1.90). Catalysed by octaprenyl-diphosphate synthase: ispB (WP0524).

Compounds on the reference map, across all species:
Pyruvate; Acetyl-CoA; D-Glyceraldehyde 3-phosphate; Isopentenyl diphosphate; Dimethylallyl diphosphate; Acetoacetyl-CoA; Geranyl diphosphate; Geranylgeranyl diphosphate; (S)-3-Hydroxy-3-methylglutaryl-CoA; (R)-Mevalonate; trans,trans-Farnesyl diphosphate; (R)-5-Phosphomevalonate; (2E,6E)-Farnesol; (R)-5-Diphosphomevalonate; all-trans-Hexaprenyl diphosphate; cis-1,4-Polyisoprene; 2-trans,6-trans-Farnesal; all-trans-Nonaprenyl diphosphate; all-trans-Octaprenyl diphosphate; all-trans-Heptaprenyl diphosphate; Protein C-terminal S-farnesyl-L-cysteine; di-trans,poly-cis-Undecaprenyl diphosphate; Protein C-terminal S-farnesyl-L-cysteine methyl ester; Phytyl diphosphate; ditrans,polycis-Polyprenyl diphosphate; Polyprenol; 2-C-Methyl-D-erythritol 4-phosphate; 4-(Cytidine 5'-diphospho)-2-C-methyl-D-erythritol; 2-Phospho-4-(cytidine 5'-diphospho)-2-C-methyl-D-erythritol; 1-Deoxy-D-xylulose 5-phosphate; 2-C-Methyl-D-erythritol 2,4-cyclodiphosphate; 1-Hydroxy-2-methyl-2-butenyl 4-diphosphate; Isoprene; 2-cis,6-trans-Farnesyl diphosphate; all-trans-Decaprenyl diphosphate; trans,octacis-Decaprenyl diphosphate; Farnesylcysteine; 2-cis,6-cis-Farnesyl diphosphate; tritrans,heptacis-Undecaprenyl diphosphate; trans,polycis-Polyprenyl diphosphate; S-Farnesyl protein; trans,trans-Farnesyl phosphate; Isopentenyl phosphate; (R)-Mevalonate 3-phosphate; (R)-Mevalonate 3,5-bisphosphate; trans-Anhydromevalonate 5-phosphate

Related pathways:
- Glycolysis / Gluconeogenesis; Ubiquinone and other terpenoid-quinone biosynthesis; Cysteine and methionine metabolism
